One subsystem of Achromobacter xylosoxidans GCA_014353695.1 (cristalzucsd/Achromobacter_xylosoxidans), a genome-scale metabolic model of Achromobacter xylosoxidans: 224 reactions and 158 genes (part 2 of 2).
The model file names no subsystems; reactions are grouped by the subsystem or pathway that their identifiers have in BiGG, VMH, KEGG or MetaCyc, so a group may be only a fragment of its pathway.

108. Phosphatidylethanolamine transport via ABC system (n-C18:1, periplasm)
   ATP [cytoplasm] + Phosphatidylethanolamine (dioctadec-11-enoyl, n-C18:1) [cytoplasm] + H2O [cytoplasm] -> H+ [cytoplasm] + ADP [cytoplasm] + Phosphate [cytoplasm] + Phosphatidylethanolamine (dioctadec-11-enoyl, n-C18:1) [periplasm]
   Genes: G_MBD0869096__46__1 [MBD0869096.1]

109. Thiol:disulfide reductase (DsbG)
   Fused thiol:disulfide interchange protein (reduced) [cytoplasm] + Periplasmic disulfide isomerase/thiol-disulphide oxidase (oxidized) [periplasm] -> Fused thiol:disulfide interchange protein (oxidized) [cytoplasm] + Periplasmic disulfide isomerase/thiol-disulphide oxidase (reduced) [periplasm]
   Genes: G_MBD0870366__46__1 [MBD0870366.1]

110. 5-Dehydro-D-gluconate transport via proton symport, reversible (periplasm)
   H+ [periplasm] + 5-Dehydro-D-gluconate [periplasm] <-> H+ [cytoplasm] + 5-Dehydro-D-gluconate [cytoplasm]
   Genes: G_MBD0870822__46__1 [MBD0870822.1]

111. L-alanine transport in via sodium symport (periplasm)
   Sodium [periplasm] + L-Alanine [periplasm] -> L-Alanine [cytoplasm] + Sodium [cytoplasm]

112. D-Malate transport via proton symport (2 H) (periplasm)
   2 H+ [periplasm] + D-Malate [periplasm] -> 2 H+ [cytoplasm] + D-Malate [cytoplasm]
   Genes: G_MBD0871590__46__1 [MBD0871590.1]

113. Fructoselysine transport via proton symport (periplasm)
   H+ [periplasm] + Fructoselysine [periplasm] -> H+ [cytoplasm] + Fructoselysine [cytoplasm]
   Genes: G_MBD0868819__46__1 [MBD0868819.1]

114. Psicoselysine transport via proton symport (periplasm)
   H+ [periplasm] + Psicoselysine [periplasm] -> H+ [cytoplasm] + Psicoselysine [cytoplasm]
   Genes: G_MBD0868819__46__1 [MBD0868819.1]

115. Methanol reversible transport via diffusion (periplasm)
   Methanol [periplasm] <-> Methanol [cytoplasm]
   Genes: none (spontaneous)

116. Ethanol reversible transport via diffusion (periplasm)
   Ethanol [periplasm] <-> Ethanol [cytoplasm]
   Genes: none (spontaneous)

117. Dimethyl sulfoxide transport via diffusion (periplasm)
   Dimethyl sulfoxide [periplasm] <-> Dimethyl sulfoxide [cytoplasm]
   Genes: none (spontaneous)

118. Pyridoxal import
   Pyridoxal [periplasm] -> Pyridoxal [cytoplasm]

119. Na+/ 2,3-Dioxo-L-gulonate symport (periplasm)
   Sodium [periplasm] + 2,3-Dioxo-L-gulonate [periplasm] -> 2,3-Dioxo-L-gulonate [cytoplasm] + Sodium [cytoplasm]
   Genes: G_MBD0870937__46__1 [MBD0870937.1] and G_MBD0870938__46__1 [MBD0870938.1]

120. L-tryptophan transport out (periplasm)
   L-Tryptophan [cytoplasm] -> L-Tryptophan [periplasm]
   Genes: G_MBD0869009__46__1 [MBD0869009.1]

121. L-tyrosine transport out (periplasm)
   L-Tyrosine [cytoplasm] -> L-Tyrosine [periplasm]
   Genes: G_MBD0869009__46__1 [MBD0869009.1]

122. L-phenylalanine transport out (periplasm)
   L-Phenylalanine [cytoplasm] -> L-Phenylalanine [periplasm]
   Genes: G_MBD0869009__46__1 [MBD0869009.1]

123. Quinate transport (periplasm)
   Quinate [periplasm] <-> Quinate [cytoplasm]

124. Cystine efflux transport
   L Cystine [cytoplasm] -> L Cystine [periplasm]
   Genes: G_MBD0867152__46__1 [MBD0867152.1]

125. 4-hydroxybenzoate transport out via antiporter
   H+ [periplasm] + 4-Hydroxybenzoate [cytoplasm] -> H+ [cytoplasm] + 4-Hydroxybenzoate [periplasm]
   Genes: G_MBD0868965__46__1 [MBD0868965.1]

126. L-isoleucine reversible transport via proton symport (periplasm)
   H+ [periplasm] + L-Isoleucine [periplasm] -> H+ [cytoplasm] + L-Isoleucine [cytoplasm]

127. 1-O-methyl-Beta-D-glucuronate transport via proton symport (periplasm)
   H+ [periplasm] + 1-O-methyl-Beta-D-glucuronate [periplasm] -> 1-O-methyl-Beta-D-glucuronate [cytoplasm] + H+ [cytoplasm]

128. Copper transport out via permease (no H+)
   Cu+ [cytoplasm] -> Cu+ [periplasm]
   Genes: G_MBD0872308__46__1 [MBD0872308.1] or G_MBD0872841__46__1 [MBD0872841.1] or G_MBD0870746__46__1 [MBD0870746.1] or G_MBD0872841__46__1 [MBD0872841.1] or G_MBD0868636__46__1 [MBD0868636.1]

129. L-serine reversible transport via proton symport (periplasm)
   H+ [periplasm] + L-Serine [periplasm] -> H+ [cytoplasm] + L-Serine [cytoplasm]

130. Uric acid transporter
   H+ [periplasm] + Urate [periplasm] -> H+ [cytoplasm] + Urate [cytoplasm]
   Genes: G_MBD0870107__46__1 [MBD0870107.1] or G_MBD0867895__46__1 [MBD0867895.1]

131. L-valine reversible transport via proton symport (periplasm)
   L-Valine [periplasm] + H+ [periplasm] -> H+ [cytoplasm] + L-Valine [cytoplasm]

132. (S)-Propane-1,2-diol facilitated transport (periplasm)
   (S)-Propane-1,2-diol [periplasm] <-> (S)-Propane-1,2-diol [cytoplasm]

133. Fumarate transport via proton symport (3 H) (periplasm)
   Fumarate [periplasm] + 3 H+ [periplasm] -> 3 H+ [cytoplasm] + Fumarate [cytoplasm]

134. 2-Acyl-sn-glycero-3-phosphatidate (n-C14:1) transporter via facilitated diffusion (periplasm)
   2-tetradec-7-enoyl-sn-glycerol 3-phosphate [periplasm] -> 2-tetradec-7-enoyl-sn-glycerol 3-phosphate [cytoplasm]
   Genes: G_MBD0867049__46__1 [MBD0867049.1]

135. 2-Acyl-sn-glycero-3-phosphatidate (n-C18:0) transporter via facilitated diffusion (periplasm)
   2-octadecanoyl-sn-glycerol 3-phosphate [periplasm] -> 2-octadecanoyl-sn-glycerol 3-phosphate [cytoplasm]
   Genes: G_MBD0867049__46__1 [MBD0867049.1]

136. 2-Acyl-sn-glycero-3-phosphatidate (n-C16:0) transporter via facilitated diffusion (periplasm)
   2-hexadecanoyl-sn-glycerol 3-phosphate [periplasm] -> 2-hexadecanoyl-sn-glycerol 3-phosphate [cytoplasm]
   Genes: G_MBD0867049__46__1 [MBD0867049.1]

137. 2-Acyl-sn-glycero-3-phosphatidate (n-C14:0) transporter via facilitated diffusion (periplasm)
   2-tetradecanoyl-sn-glycerol 3-phosphate [periplasm] -> 2-tetradecanoyl-sn-glycerol 3-phosphate [cytoplasm]
   Genes: G_MBD0867049__46__1 [MBD0867049.1]

138. 2-Acyl-sn-glycero-3-phosphoethanolamine (n-C18:1) transporter via facilitated diffusion (periplasm)
   2-Acyl-sn-glycero-3-phosphoethanolamine (n-C18:1) [periplasm] -> 2-Acyl-sn-glycero-3-phosphoethanolamine (n-C18:1) [cytoplasm]
   Genes: G_MBD0867049__46__1 [MBD0867049.1]

139. 2-Acyl-sn-glycero-3-phosphoglycerol (n-C12:0) transporter via facilitated diffusion (periplasm)
   2-Acyl-sn-glycero-3-phosphoglycerol (n-C12:0) [periplasm] -> 2-Acyl-sn-glycero-3-phosphoglycerol (n-C12:0) [cytoplasm]
   Genes: G_MBD0867049__46__1 [MBD0867049.1]

140. 2-Acyl-sn-glycero-3-phosphatidate (n-C18:1) transporter via facilitated diffusion (periplasm)
   2-octadec-11-enoyl-sn-glycerol 3-phosphate [periplasm] -> 2-octadec-11-enoyl-sn-glycerol 3-phosphate [cytoplasm]
   Genes: G_MBD0867049__46__1 [MBD0867049.1]

141. 2-Acyl-sn-glycero-3-phosphatidate (n-C16:1) transporter via facilitated diffusion (periplasm)
   2-hexadec-9-enoyl-sn-glycerol 3-phosphate [periplasm] -> 2-hexadec-9-enoyl-sn-glycerol 3-phosphate [cytoplasm]
   Genes: G_MBD0867049__46__1 [MBD0867049.1]

142. 2-Acyl-sn-glycero-3-phosphoethanolamine (n-C16:1) transporter via facilitated diffusion (periplasm)
   2-Acyl-sn-glycero-3-phosphoethanolamine (n-C16:1) [periplasm] -> 2-Acyl-sn-glycero-3-phosphoethanolamine (n-C16:1) [cytoplasm]
   Genes: G_MBD0867049__46__1 [MBD0867049.1]

143. 2-Acyl-sn-glycero-3-phosphoethanolamine (n-C14:1) transporter via facilitated diffusion (periplasm)
   2-Acyl-sn-glycero-3-phosphoethanolamine (n-C14:1) [periplasm] -> 2-Acyl-sn-glycero-3-phosphoethanolamine (n-C14:1) [cytoplasm]
   Genes: G_MBD0867049__46__1 [MBD0867049.1]

144. 2-Acyl-sn-glycero-3-phosphoethanolamine (n-C18:0) transporter via facilitated diffusion (periplasm)
   2-Acyl-sn-glycero-3-phosphoethanolamine (n-C18:0) [periplasm] -> 2-Acyl-sn-glycero-3-phosphoethanolamine (n-C18:0) [cytoplasm]
   Genes: G_MBD0867049__46__1 [MBD0867049.1]

145. 2-Acyl-sn-glycero-3-phosphoethanolamine (n-C16:0) transporter via facilitated diffusion (periplasm)
   2-Acyl-sn-glycero-3-phosphoethanolamine (n-C16:0) [periplasm] -> 2-Acyl-sn-glycero-3-phosphoethanolamine (n-C16:0) [cytoplasm]
   Genes: G_MBD0867049__46__1 [MBD0867049.1]

146. 2-Acyl-sn-glycero-3-phosphoethanolamine (n-C14:0) transporter via facilitated diffusion (periplasm)
   2-Acyl-sn-glycero-3-phosphoethanolamine (n-C14:0) [periplasm] -> 2-Acyl-sn-glycero-3-phosphoethanolamine (n-C14:0) [cytoplasm]
   Genes: G_MBD0867049__46__1 [MBD0867049.1]

147. 2-Acyl-sn-glycero-3-phosphoglycerol (n-C16:0) transporter via facilitated diffusion (periplasm)
   2-Acyl-sn-glycero-3-phosphoglycerol (n-C16:0) [periplasm] -> 2-Acyl-sn-glycero-3-phosphoglycerol (n-C16:0) [cytoplasm]
   Genes: G_MBD0867049__46__1 [MBD0867049.1]

148. 2-Acyl-sn-glycero-3-phosphoglycerol (n-C14:0) transporter via facilitated diffusion (periplasm)
   2-Acyl-sn-glycero-3-phosphoglycerol (n-C14:0) [periplasm] -> 2-Acyl-sn-glycero-3-phosphoglycerol (n-C14:0) [cytoplasm]
   Genes: G_MBD0867049__46__1 [MBD0867049.1]

149. 2-Acyl-sn-glycero-3-phosphoglycerol (n-C18:1) transporter via facilitated diffusion (periplasm)
   2-Acyl-sn-glycero-3-phosphoglycerol (n-C18:1) [periplasm] -> 2-Acyl-sn-glycero-3-phosphoglycerol (n-C18:1) [cytoplasm]
   Genes: G_MBD0867049__46__1 [MBD0867049.1]

150. 2-Acyl-sn-glycero-3-phosphoglycerol (n-C16:1) transporter via facilitated diffusion (periplasm)
   2-Acyl-sn-glycero-3-phosphoglycerol (n-C16:1) [periplasm] -> 2-Acyl-sn-glycero-3-phosphoglycerol (n-C16:1) [cytoplasm]
   Genes: G_MBD0867049__46__1 [MBD0867049.1]

151. 2-Acyl-sn-glycero-3-phosphoglycerol (n-C14:1) transporter via facilitated diffusion (periplasm)
   2-Acyl-sn-glycero-3-phosphoglycerol (n-C14:1) [periplasm] -> 2-Acyl-sn-glycero-3-phosphoglycerol (n-C14:1) [cytoplasm]
   Genes: G_MBD0867049__46__1 [MBD0867049.1]

152. 2-Acyl-sn-glycero-3-phosphoglycerol (n-C18:0) transporter via facilitated diffusion (periplasm)
   2-Acyl-sn-glycero-3-phosphoglycerol (n-C18:0) [periplasm] -> 2-Acyl-sn-glycero-3-phosphoglycerol (n-C18:0) [cytoplasm]
   Genes: G_MBD0867049__46__1 [MBD0867049.1]

153. 2-Acyl-sn-glycero-3-phosphatidate (n-C12:0) transporter via facilitated diffusion (periplasm)
   2-dodecanoyl-sn-glycerol 3-phosphate [periplasm] -> 2-dodecanoyl-sn-glycerol 3-phosphate [cytoplasm]
   Genes: G_MBD0867049__46__1 [MBD0867049.1]

154. 2-Acyl-sn-glycero-3-phosphoethanolamine (n-C12:0) transporter via facilitated diffusion (periplasm)
   2-Acyl-sn-glycero-3-phosphoethanolamine (n-C12:0) [periplasm] -> 2-Acyl-sn-glycero-3-phosphoethanolamine (n-C12:0) [cytoplasm]
   Genes: G_MBD0867049__46__1 [MBD0867049.1]

155. Manganese (Mn+2) transport in via proton symport (periplasm)
   H+ [periplasm] + Manganese [periplasm] -> H+ [cytoplasm] + Manganese [cytoplasm]
   Genes: G_MBD0867243__46__1 [MBD0867243.1]

156. Inosine transport in via proton symport (periplasm)
   H+ [periplasm] + Inosine [periplasm] -> H+ [cytoplasm] + Inosine [cytoplasm]
   Genes: G_MBD0869750__46__1 [MBD0869750.1] and G_MBD0869747__46__1 [MBD0869747.1]

157. Xanthosine transport via proton symport (periplasm)
   H+ [periplasm] + Xanthosine [periplasm] <-> H+ [cytoplasm] + Xanthosine [cytoplasm]
   Genes: G_MBD0869749__46__1 [MBD0869749.1]

158. L-galactonate transport via proton symport (periplasm)
   H+ [periplasm] + L-Galactonate [periplasm] -> H+ [cytoplasm] + L-Galactonate [cytoplasm]
   Genes: G_MBD0867909__46__1 [MBD0867909.1]

159. D-galactonate transport via proton symport (periplasm)
   H+ [periplasm] + D-Galactonate [periplasm] -> H+ [cytoplasm] + D-Galactonate [cytoplasm]
   Genes: G_MBD0867909__46__1 [MBD0867909.1]

160. D-glucarate transport via proton symport, reversible (periplasm)
   H+ [periplasm] + D-Glucarate [periplasm] <-> H+ [cytoplasm] + D-Glucarate [cytoplasm]
   Genes: G_MBD0867909__46__1 [MBD0867909.1]

161. D-glycerate transport via proton symport, reversible (periplasm)
   H+ [periplasm] + (R)-Glycerate [periplasm] <-> H+ [cytoplasm] + (R)-Glycerate [cytoplasm]
   Genes: G_MBD0867909__46__1 [MBD0867909.1] or G_MBD0867909__46__1 [MBD0867909.1]

162. D-galactarte transport via proton symport, reversible (periplasm)
   H+ [periplasm] + D-Galactarate [periplasm] <-> H+ [cytoplasm] + D-Galactarate [cytoplasm]
   Genes: G_MBD0867909__46__1 [MBD0867909.1]

163. Thiol:disulfide reductase (DsbC)
   Fused thiol:disulfide interchange protein (reduced) [cytoplasm] + Protein disulfide isomerase II (oxidized) [periplasm] -> Fused thiol:disulfide interchange protein (oxidized) [cytoplasm] + Protein disulfide isomerase II (reduced) [periplasm]
   Genes: G_MBD0871025__46__1 [MBD0871025.1]

164. L-ascorbate transport via PEP:Pyr PTS (periplasm)
   Phosphoenolpyruvate [cytoplasm] + L-Ascorbate [periplasm] -> L-ascorbate-6-phosphate [cytoplasm] + Pyruvate [cytoplasm]
   Genes: G_MBD0870917__46__1 [MBD0870917.1]

165. D-fructose transport via PEP:Pyr PTS (periplasm)
   Phosphoenolpyruvate [cytoplasm] + D-Fructose [periplasm] -> D-Fructose 1-phosphate [cytoplasm] + Pyruvate [cytoplasm]
   Genes: G_MBD0870917__46__1 [MBD0870917.1] and G_MBD0870918__46__1 [MBD0870918.1]

166. 2-O-alpha-mannosyl-D-glycerate transport via PEP:Pyr PTS (periplasm)
   Phosphoenolpyruvate [cytoplasm] + 2(alpha-D-Mannosyl)-D-glycerate [periplasm] -> 2(alpha-D-Mannosyl-6-phosphate)-D-glycerate [cytoplasm] + Pyruvate [cytoplasm]
   Genes: G_MBD0871423__46__1 [MBD0871423.1] and G_MBD0870917__46__1 [MBD0870917.1]

167. Mannitol transport via PEP:Pyr PTS (periplasm)
   Phosphoenolpyruvate [cytoplasm] + D-Mannitol [periplasm] -> D-Mannitol 1-phosphate [cytoplasm] + Pyruvate [cytoplasm]
   Genes: G_MBD0870917__46__1 [MBD0870917.1]

168. D-glucose transport via PEP:Pyr PTS (periplasm)
   Phosphoenolpyruvate [cytoplasm] + D-Glucose [periplasm] -> D-Glucose 6-phosphate [cytoplasm] + Pyruvate [cytoplasm]
   Genes: G_MBD0870917__46__1 [MBD0870917.1]

169. N-acetylmuramate transport via PEP:Pyr PTS (periplasm)
   Phosphoenolpyruvate [cytoplasm] + N-Acetylmuramate [periplasm] -> N-acetylmuramate 6-phosphate [cytoplasm] + Pyruvate [cytoplasm]
   Genes: G_MBD0870917__46__1 [MBD0870917.1]

170. D-mannose transport via PEP:Pyr PTS (periplasm)
   D-Mannose [periplasm] + Phosphoenolpyruvate [cytoplasm] -> D-Mannose 6-phosphate [cytoplasm] + Pyruvate [cytoplasm]
   Genes: G_MBD0870917__46__1 [MBD0870917.1]

171. Maltose transport via PEP:Pyr PTS (periplasm)
   Maltose [periplasm] + Phosphoenolpyruvate [cytoplasm] -> Maltose 6'-phosphate [cytoplasm] + Pyruvate [cytoplasm]
   Genes: G_MBD0870917__46__1 [MBD0870917.1]

172. Fructose transport via PEP:Pyr PTS (f6p generating) (periplasm)
   Phosphoenolpyruvate [cytoplasm] + D-Fructose [periplasm] -> D-Fructose 6-phosphate [cytoplasm] + Pyruvate [cytoplasm]
   Genes: G_MBD0870917__46__1 [MBD0870917.1]

173. D-glucosamine transport via PEP:Pyr PTS (periplasm)
   Phosphoenolpyruvate [cytoplasm] + D-Glucosamine [periplasm] -> D-Glucosamine 6-phosphate [cytoplasm] + Pyruvate [cytoplasm]
   Genes: G_MBD0870917__46__1 [MBD0870917.1]

174. 2-Deoxy-D-glucose transport via PEP:Pyr PTS (periplasm)
   Phosphoenolpyruvate [cytoplasm] + 2 Deoxy D glucose [periplasm] -> 2 Deoxy D glucose 6 phosphate [cytoplasm] + Pyruvate [cytoplasm]
   Genes: G_MBD0870917__46__1 [MBD0870917.1]

175. Arbutin transport via PEP:Pyr PTS (periplasm)
   Phosphoenolpyruvate [cytoplasm] + Arbutin [periplasm] -> Arbutin 6-phosphate [cytoplasm] + Pyruvate [cytoplasm]
   Genes: G_MBD0870917__46__1 [MBD0870917.1]

176. 1,4-alpha-D-glucan transport via ABC system (periplasm)
   1,4-alpha-D-glucan [periplasm] + ATP [cytoplasm] + H2O [cytoplasm] -> H+ [cytoplasm] + ADP [cytoplasm] + Phosphate [cytoplasm] + 1,4-alpha-D-glucan [cytoplasm]
   Genes: G_MBD0868426__46__1 [MBD0868426.1] and G_MBD0868424__46__1 [MBD0868424.1]

177. Sn-Glycerol 3-phosphate transport via ABC system (periplasm), EC 3.6.3.20
   ATP [cytoplasm] + H2O [cytoplasm] + Glycerol 3-phosphate [periplasm] -> H+ [cytoplasm] + Glycerol 3-phosphate [cytoplasm] + ADP [cytoplasm] + Phosphate [cytoplasm]
   Genes: G_MBD0868423__46__1 [MBD0868423.1] and G_MBD0868426__46__1 [MBD0868426.1] and G_MBD0868425__46__1 [MBD0868425.1] and G_MBD0868424__46__1 [MBD0868424.1]

178. Sn-glycerol-3-phosphoglycerol transport via ABC system (periplasm)
   ATP [cytoplasm] + H2O [cytoplasm] + Glycerophosphoglycerol [periplasm] -> Glycerophosphoglycerol [cytoplasm] + H+ [cytoplasm] + ADP [cytoplasm] + Phosphate [cytoplasm]
   Genes: G_MBD0868423__46__1 [MBD0868423.1] and G_MBD0868426__46__1 [MBD0868426.1] and G_MBD0868425__46__1 [MBD0868425.1] and G_MBD0868424__46__1 [MBD0868424.1]

179. Sn-glycerol-3-phosphoethanolamine transport via ABC system (periplasm)
   ATP [cytoplasm] + H2O [cytoplasm] + Sn-Glycero-3-phospho-1-inositol [periplasm] -> H+ [cytoplasm] + ADP [cytoplasm] + Phosphate [cytoplasm] + Sn-Glycero-3-phospho-1-inositol [cytoplasm]
   Genes: G_MBD0868423__46__1 [MBD0868423.1] and G_MBD0868426__46__1 [MBD0868426.1] and G_MBD0868425__46__1 [MBD0868425.1] and G_MBD0868424__46__1 [MBD0868424.1]

180. Sn-glycerol-3-phosphoserine transport via ABC system (periplasm)
   ATP [cytoplasm] + H2O [cytoplasm] + Glycerophosphoserine [periplasm] -> Glycerophosphoserine [cytoplasm] + H+ [cytoplasm] + ADP [cytoplasm] + Phosphate [cytoplasm]
   Genes: G_MBD0868423__46__1 [MBD0868423.1] and G_MBD0868426__46__1 [MBD0868426.1] and G_MBD0868425__46__1 [MBD0868425.1] and G_MBD0868424__46__1 [MBD0868424.1]

181. Sn-Glycerol 2-phosphate transport via ABC system (periplasm)
   ATP [cytoplasm] + Glycerol 2-phosphate [periplasm] + H2O [cytoplasm] -> H+ [cytoplasm] + ADP [cytoplasm] + Phosphate [cytoplasm] + Glycerol 2-phosphate [cytoplasm]
   Genes: G_MBD0868423__46__1 [MBD0868423.1] and G_MBD0868426__46__1 [MBD0868426.1] and G_MBD0868425__46__1 [MBD0868425.1] and G_MBD0868424__46__1 [MBD0868424.1]

182. Transport of poly-?-1,6-N-acetyl-D-glucosamine (poly-?-1,6-N-acetyl-D-glucosamine synthase)
   Poly-?-1,6-N-acetyl-D-glucosamine [cytoplasm] -> Poly-?-1,6-N-acetyl-D-glucosamine [periplasm]
   Genes: G_MBD0870653__46__1 [MBD0870653.1]

183. Sulfoacetate transport via ABC system (periplasm)
   ATP [cytoplasm] + Sulfoacetate [periplasm] + H2O [cytoplasm] -> H+ [cytoplasm] + Sulfoacetate [cytoplasm] + ADP [cytoplasm] + Phosphate [cytoplasm]
   Genes: G_MBD0867382__46__1 [MBD0867382.1] or G_MBD0867381__46__1 [MBD0867381.1]

184. Methanesulfonate transport via ABC system (periplasm)
   ATP [cytoplasm] + H2O [cytoplasm] + Methanesulfonate [periplasm] -> H+ [cytoplasm] + ADP [cytoplasm] + Phosphate [cytoplasm] + Methanesulfonate [cytoplasm]
   Genes: G_MBD0867381__46__1 [MBD0867381.1] or G_MBD0867382__46__1 [MBD0867382.1]

185. Shikimate transport in via proton symport (periplasm)
   H+ [periplasm] + Shikimate [periplasm] -> H+ [cytoplasm] + Shikimate [cytoplasm]
   Genes: G_MBD0871871__46__1 [MBD0871871.1]

186. Aerobactin transport via ABC system (periplasm)
   ATP [cytoplasm] + Aerobactin [periplasm] + H2O [cytoplasm] -> H+ [cytoplasm] + ADP [cytoplasm] + Phosphate [cytoplasm] + Aerobactin [cytoplasm]
   Genes: G_MBD0872661__46__1 [MBD0872661.1]

187. Methylpshophonic acid abc transporter
   Methylphosphonic acid [periplasm] + ATP [cytoplasm] + H2O [cytoplasm] -> H+ [cytoplasm] + Methylphosphonic acid [cytoplasm] + ADP [cytoplasm] + Phosphate [cytoplasm]
   Genes: G_MBD0870000__46__1 [MBD0870000.1] and G_MBD0870002__46__1 [MBD0870002.1] and (G_MBD0870001__46__1 [MBD0870001.1] or G_MBD0870001__46__1 [MBD0870001.1])

188. F- efflux transport
   Fluoride [cytoplasm] -> Fluoride [periplasm]
   Genes: G_MBD0872732__46__1 [MBD0872732.1]

189. Indole transport via proton symport, irreversible (periplasm)
   H+ [cytoplasm] + Indole [cytoplasm] -> H+ [periplasm] + Indole [periplasm]
   Genes: G_MBD0871269__46__1 [MBD0871269.1] and G_MBD0871268__46__1 [MBD0871268.1] and G_MBD0871533__46__1 [MBD0871533.1]

190. L-aspartate transport via ABC system (periplasm), EC 3.6.3.21
   ATP [cytoplasm] + L-Aspartate [periplasm] + H2O [cytoplasm] -> H+ [cytoplasm] + L-Aspartate [cytoplasm] + ADP [cytoplasm] + Phosphate [cytoplasm]
   Genes: (G_MBD0869760__46__1 [MBD0869760.1] or G_MBD0871904__46__1 [MBD0871904.1] or G_MBD0872240__46__1 [MBD0872240.1]) and (G_MBD0869762__46__1 [MBD0869762.1] or G_MBD0871906__46__1 [MBD0871906.1] or G_MBD0868527__46__1 [MBD0868527.1] or G_MBD0869967__46__1 [MBD0869967.1] or G_MBD0867883__46__1 [MBD0867883.1] or G_MBD0871447__46__1 [MBD0871447.1]) and (G_MBD0869761__46__1 [MBD0869761.1] or G_MBD0871905__46__1 [MBD0871905.1]) and G_MBD0869759__46__1 [MBD0869759.1]

191. L-glutamate transport via ABC system (periplasm), EC 3.6.3.21
   ATP [cytoplasm] + H2O [cytoplasm] + L-Glutamate [periplasm] -> H+ [cytoplasm] + ADP [cytoplasm] + Phosphate [cytoplasm] + L-Glutamate [cytoplasm]
   Genes: G_MBD0869760__46__1 [MBD0869760.1] and G_MBD0869762__46__1 [MBD0869762.1] and G_MBD0869761__46__1 [MBD0869761.1] and G_MBD0869759__46__1 [MBD0869759.1]

192. L-cysteine export via ABC system (cytoplasm to periplasm), EC 3.6.3.21
   L-Cysteine [cytoplasm] + ATP [cytoplasm] + H2O [cytoplasm] -> H+ [cytoplasm] + ADP [cytoplasm] + Phosphate [cytoplasm] + L-Cysteine [periplasm]
   Genes: G_MBD0870258__46__1 [MBD0870258.1] and G_MBD0871435__46__1 [MBD0871435.1]

193. 3-phenylpropionate transport via proton symport, reversible (periplasm)
   Phenylpropanoate [periplasm] + H+ [periplasm] <-> H+ [cytoplasm] + Phenylpropanoate [cytoplasm]
   Genes: G_MBD0872610__46__1 [MBD0872610.1]

194. Na+/Propionate symporter (periplasm)
   Sodium [periplasm] + Propionate (n-C3:0) [periplasm] -> Propionate (n-C3:0) [cytoplasm] + Sodium [cytoplasm]
   Genes: G_MBD0867230__46__1 [MBD0867230.1]

195. L-histidine transport via ABC system (periplasm), EC 3.6.3.21
   L-Histidine [periplasm] + ATP [cytoplasm] + H2O [cytoplasm] -> H+ [cytoplasm] + ADP [cytoplasm] + Phosphate [cytoplasm] + L-Histidine [cytoplasm]
   Genes: (G_MBD0867249__46__1 [MBD0867249.1] and G_MBD0872626__46__1 [MBD0872626.1]) or G_MBD0872625__46__1 [MBD0872625.1] or G_MBD0872627__46__1 [MBD0872627.1]

196. Ornithine transport via ABC system (periplasm), EC 3.6.3.21
   ATP [cytoplasm] + Ornithine [periplasm] + H2O [cytoplasm] -> H+ [cytoplasm] + ADP [cytoplasm] + Phosphate [cytoplasm] + Ornithine [cytoplasm]
   Genes: G_MBD0867249__46__1 [MBD0867249.1] and G_MBD0872626__46__1 [MBD0872626.1] and G_MBD0872625__46__1 [MBD0872625.1]

197. Deoxyinosine transport in via proton symport (periplasm)
   Deoxyinosine [periplasm] + H+ [periplasm] -> H+ [cytoplasm] + Deoxyinosine [cytoplasm]
   Genes: G_MBD0872479__46__1 [MBD0872479.1]

198. D-alanyl-D-alanine (DalaDala) transport via ABC system (periplasm)
   D-Alanyl-D-alanine [periplasm] + ATP [cytoplasm] + H2O [cytoplasm] -> H+ [cytoplasm] + ADP [cytoplasm] + Phosphate [cytoplasm] + D-Alanyl-D-alanine [cytoplasm]

199. D-alanine transport in via proton symport (periplasm)
   H+ [periplasm] + D-Alanine [periplasm] -> H+ [cytoplasm] + D-Alanine [cytoplasm]

200. L-threonine transport via ABC system (periplasm)
   ATP [cytoplasm] + L-Threonine [periplasm] + H2O [cytoplasm] -> L-Threonine [cytoplasm] + H+ [cytoplasm] + ADP [cytoplasm] + Phosphate [cytoplasm]
   Genes: (G_MBD0872719__46__1 [MBD0872719.1] or G_MBD0868416__46__1 [MBD0868416.1] or G_MBD0868839__46__1 [MBD0868839.1] or G_MBD0867235__46__1 [MBD0867235.1] or G_MBD0871920__46__1 [MBD0871920.1] or G_MBD0871512__46__1 [MBD0871512.1]) and (G_MBD0868417__46__1 [MBD0868417.1] or G_MBD0868840__46__1 [MBD0868840.1] or G_MBD0867234__46__1 [MBD0867234.1] or G_MBD0872495__46__1 [MBD0872495.1] or G_MBD0871919__46__1 [MBD0871919.1] or G_MBD0871511__46__1 [MBD0871511.1]) and (G_MBD0868418__46__1 [MBD0868418.1] or G_MBD0867233__46__1 [MBD0867233.1] or G_MBD0871918__46__1 [MBD0871918.1]) and (G_MBD0868419__46__1 [MBD0868419.1] or G_MBD0867232__46__1 [MBD0867232.1] or G_MBD0871917__46__1 [MBD0871917.1]) and (G_MBD0868420__46__1 [MBD0868420.1] or G_MBD0868431__46__1 [MBD0868431.1])

201. L-threonine efflux transport via proton antiport (periplasm)
   L-Threonine [cytoplasm] + H+ [periplasm] -> H+ [cytoplasm] + L-Threonine [periplasm]
   Genes: G_MBD0868217__46__1 [MBD0868217.1]

202. L-threonine reversible transport via proton symport (periplasm)
   H+ [periplasm] + L-Threonine [periplasm] -> L-Threonine [cytoplasm] + H+ [cytoplasm]
   Genes: G_MBD0870272__46__1 [MBD0870272.1] or G_MBD0871314__46__1 [MBD0871314.1]

203. L-threonine  via sodium symport (periplasm)
   Sodium [periplasm] + L-Threonine [periplasm] -> L-Threonine [cytoplasm] + Sodium [cytoplasm]
   Genes: G_MBD0868297__46__1 [MBD0868297.1]

204. Choline transport via ABC system (periplasm)
   ATP [cytoplasm] + Choline [periplasm] + H2O [cytoplasm] -> H+ [cytoplasm] + Choline [cytoplasm] + ADP [cytoplasm] + Phosphate [cytoplasm]
   Genes: G_MBD0872153__46__1 [MBD0872153.1] and G_MBD0872154__46__1 [MBD0872154.1] and G_MBD0872155__46__1 [MBD0872155.1]

205. Choline transport via proton antiport (periplasm)
   H+ [periplasm] + Choline [cytoplasm] -> H+ [cytoplasm] + Choline [periplasm]
   Genes: G_MBD0866766__46__1 [MBD0866766.1]

206. Choline transport via proton symport (periplasm)
   H+ [periplasm] + Choline [periplasm] -> H+ [cytoplasm] + Choline [cytoplasm]
   Genes: G_MBD0867003__46__1 [MBD0867003.1]

207. Formate transport via diffusion (cytoplasm to periplasm)
   Formate [cytoplasm] -> Formate [periplasm]

208. Formate transport via proton symport (uptake only, periplasm)
   H+ [periplasm] + Formate [periplasm] -> H+ [cytoplasm] + Formate [cytoplasm]
   Genes: G_MBD0872428__46__1 [MBD0872428.1]

209. Glycine betaine transport via ABC system (periplasm)
   ATP [cytoplasm] + H2O [cytoplasm] + Glycine betaine [periplasm] -> H+ [cytoplasm] + Glycine betaine [cytoplasm] + ADP [cytoplasm] + Phosphate [cytoplasm]
   Genes: G_MBD0872154__46__1 [MBD0872154.1]

210. Glycine betaine transport via proton antiport (periplasm)
   Glycine betaine [cytoplasm] + H+ [periplasm] -> H+ [cytoplasm] + Glycine betaine [periplasm]
   Genes: G_MBD0872154__46__1 [MBD0872154.1]

211. Glycine betaine transport via proton symport (periplasm)
   H+ [periplasm] + Glycine betaine [periplasm] -> H+ [cytoplasm] + Glycine betaine [cytoplasm]
   Genes: G_MBD0867003__46__1 [MBD0867003.1]

212. Uracil transport in via proton symport (periplasm)
   H+ [periplasm] + Uracil [periplasm] -> H+ [cytoplasm] + Uracil [cytoplasm]
   Genes: G_MBD0870107__46__1 [MBD0870107.1] or G_MBD0870107__46__1 [MBD0870107.1]

213. Uracil export via facillitated diffusion (periplasm)
   Uracil [cytoplasm] -> Uracil [periplasm]

214. Glutathione export via ABC system (cytoplasm to periplasm)
   Reduced glutathione [cytoplasm] + ATP [cytoplasm] + H2O [cytoplasm] -> H+ [cytoplasm] + ADP [cytoplasm] + Phosphate [cytoplasm] + Reduced glutathione [periplasm]
   Genes: G_MBD0871436__46__1 [MBD0871436.1] and (G_MBD0871435__46__1 [MBD0871435.1] or G_MBD0871435__46__1 [MBD0871435.1])

215. Reduced glutathione via ABC system (periplasm)
   ATP [cytoplasm] + H2O [cytoplasm] + Reduced glutathione [periplasm] -> H+ [cytoplasm] + Reduced glutathione [cytoplasm] + ADP [cytoplasm] + Phosphate [cytoplasm]
   Genes: G_MBD0867174__46__1 [MBD0867174.1] and G_MBD0867173__46__1 [MBD0867173.1] and (G_MBD0867171__46__1 [MBD0867171.1] or G_MBD0867171__46__1 [MBD0867171.1] or G_MBD0867171__46__1 [MBD0867171.1] or G_MBD0871235__46__1 [MBD0871235.1]) and G_MBD0867172__46__1 [MBD0867172.1]

216. L-lysine transport out via proton antiport (cytoplasm to periplasm)
   H+ [periplasm] + L-Lysine [cytoplasm] -> H+ [cytoplasm] + L-Lysine [periplasm]
   Genes: G_MBD0870594__46__1 [MBD0870594.1] or G_MBD0871387__46__1 [MBD0871387.1] or G_MBD0871413__46__1 [MBD0871413.1] or G_MBD0869207__46__1 [MBD0869207.1] or G_MBD0870711__46__1 [MBD0870711.1] or G_MBD0870126__46__1 [MBD0870126.1] or G_MBD0871475__46__1 [MBD0871475.1] or G_MBD0871475__46__1 [MBD0871475.1]

217. L-lysine transport in via proton symport (periplasm)
   H+ [periplasm] + L-Lysine [periplasm] -> H+ [cytoplasm] + L-Lysine [cytoplasm]
   Genes: G_MBD0868819__46__1 [MBD0868819.1] or G_MBD0868968__46__1 [MBD0868968.1]

218. L-lysine transport via ABC system (periplasm), EC 3.6.3.21
   ATP [cytoplasm] + H2O [cytoplasm] + L-Lysine [periplasm] -> H+ [cytoplasm] + ADP [cytoplasm] + Phosphate [cytoplasm] + L-Lysine [cytoplasm]
   Genes: G_MBD0867249__46__1 [MBD0867249.1] and G_MBD0872626__46__1 [MBD0872626.1] and G_MBD0872625__46__1 [MBD0872625.1]

219. L-arginine transport out via proton antiport (cytoplasm to periplasm)
   L-Arginine [cytoplasm] + H+ [periplasm] -> H+ [cytoplasm] + L-Arginine [periplasm]
   Genes: G_MBD0870594__46__1 [MBD0870594.1]

220. L-arginine transport via ABC system (periplasm), EC 3.6.3.21
   ATP [cytoplasm] + H2O [cytoplasm] + L-Arginine [periplasm] -> H+ [cytoplasm] + L-Arginine [cytoplasm] + ADP [cytoplasm] + Phosphate [cytoplasm]
   Genes: (G_MBD0872199__46__1 [MBD0872199.1] and G_MBD0872626__46__1 [MBD0872626.1] and G_MBD0872625__46__1 [MBD0872625.1]) or (G_MBD0867249__46__1 [MBD0867249.1] and G_MBD0872626__46__1 [MBD0872626.1] and G_MBD0868578__46__1 [MBD0868578.1] and G_MBD0872199__46__1 [MBD0872199.1] and G_MBD0868579__46__1 [MBD0868579.1])

221. Glycine transport in via proton symport (periplasm)
   H+ [periplasm] + Glycine [periplasm] -> H+ [cytoplasm] + Glycine [cytoplasm]
   Genes: G_MBD0867003__46__1 [MBD0867003.1]

222. Glycine transport via facillitated diffusion
   Glycine [cytoplasm] <-> Glycine [periplasm]
   Genes: G_MBD0867292__46__1 [MBD0867292.1]

223. Spermidine transport out via proton antiport (periplasm)
   H+ [periplasm] + Spermidine [cytoplasm] -> H+ [cytoplasm] + Spermidine [periplasm]
   Genes: G_MBD0866766__46__1 [MBD0866766.1]

224. Spermidine transport via ABC system (periplasm), EC 3.6.3.31
   ATP [cytoplasm] + Spermidine [periplasm] + H2O [cytoplasm] -> H+ [cytoplasm] + ADP [cytoplasm] + Phosphate [cytoplasm] + Spermidine [cytoplasm]
   Genes: (G_MBD0869067__46__1 [MBD0869067.1] and G_MBD0869070__46__1 [MBD0869070.1] and G_MBD0869631__46__1 [MBD0869631.1] and G_MBD0869069__46__1 [MBD0869069.1]) or G_MBD0869632__46__1 [MBD0869632.1]

Subsystem: Transport, Inner Membrane